A KEGG organism pathway
Organism: Sphingobacterium zhuxiongii (Prokaryotes > Bacteria > Bacteroidota > Sphingobacterium) (part 5 of 6)
The steps and any description are KEGG's general ones. This genome's genes are matched to them by orthology.

Further reactions:
(3R)-3-Hydroxyoctadecanoyl-[acyl-carrier protein] <=> (2E)-Octadecenoyl-[acp]. (3R)-3-Hydroxyoctadecanoyl-[acyl-carrier protein] <=> (2E)-Octadecenoyl-[acp] + H2O (R07764, EC 2.3.1.-, 4.2.1.-). Catalysed by 3-hydroxyacyl-[acyl-carrier-protein] dehydratase: GFH32_06080.
Links beta-Carotene and Zeaxanthin. beta-Carotene + 4 Reduced ferredoxin + 2 H+ + 2 Oxygen <=> Zeaxanthin + 4 Oxidized ferredoxin + 2 H2O (R09747, EC 1.14.15.24). Catalysed by beta-carotene 3-hydroxylase: GFH32_11680.
CoA <=> Acyl-carrier protein. CoA + Apo-[acyl-carrier protein] <=> Adenosine 3',5'-bisphosphate + Acyl-carrier protein (R01625, EC 2.7.8.-). Catalysed by 4'-phosphopantetheinyl transferase: GFH32_17395.
Hexadecanoyl-[acp] <=> Hexadecenoyl-[acyl-carrier protein]. Hexadecanoyl-[acp] + 2 Reduced ferredoxin + Oxygen + 2 H+ <=> Hexadecenoyl-[acyl-carrier protein] + 2 Oxidized ferredoxin + 2 H2O (R08161, EC 1.14.19.2). Catalysed by acyl-[acyl-carrier protein] desaturase: GFH32_04950.
Acetoacetyl-CoA <=> Acetoacetate. Succinyl-CoA + Acetoacetate <=> Succinate + Acetoacetyl-CoA (R00410, EC 2.8.3.5). Catalysed by 3-oxoacid CoA-transferase subunit A: GFH32_14795; 3-oxoacid CoA-transferase subunit B: GFH32_14785.
(S)-3-Hydroxybutanoyl-CoA <=> (R)-3-Hydroxybutanoyl-CoA (R03276, EC 5.1.2.3). Catalysed by 3-hydroxyacyl-CoA dehydrogenase / enoyl-CoA hydratase / 3-hydroxybutyryl-CoA epimerase: GFH32_10895.
Crotonoyl-CoA <=> Butanoyl-CoA. Butanoyl-CoA + NAD+ <=> Crotonoyl-CoA + NADH + H+ (R01171, EC 1.3.1.44). Catalysed by enoyl-[acyl-carrier protein] reductase / trans-2-enoyl-CoA reductase (NAD+): fabV.
Propanoyl-CoA <=> 2-Methylacetoacetyl-CoA. Propanoyl-CoA + Acetyl-CoA <=> CoA + 2-Methylacetoacetyl-CoA (R00927, EC 2.3.1.16). Catalysed by acetyl-CoA acyltransferase: GFH32_15810.
L-Glutamate <=> L-Glutamine. L-Glutamine + H2O <=> L-Glutamate + Ammonia (R00256, EC 6.3.5.5). Catalysed by carbamoyl-phosphate synthase large subunit: carB; carbamoyl-phosphate synthase small subunit: carA.
2-Oxoglutaramate <=> 2-Oxoglutarate. 2-Oxoglutaramate + H2O <=> 2-Oxoglutarate + Ammonia (R00269, EC 3.5.1.3). Catalysed by omega-amidase: GFH32_14545.
L-Glutamate <=> D-Glutamate (R00260, EC 5.1.1.3). Catalysed by glutamate racemase: murI (GFH32_04965).
2-Oxoglutarate <=> L-Glutamate. 2 L-Glutamate + NADP+ <=> L-Glutamine + 2-Oxoglutarate + NADPH + H+ (R00114, EC 1.4.1.13). Catalysed by glutamate synthase (NADPH) large chain: gltB; glutamate synthase (NADPH) small chain: gltD.
L-Glutamate <=> (S)-1-Pyrroline-5-carboxylate. (S)-1-Pyrroline-5-carboxylate + NAD+ + 2 H2O <=> L-Glutamate + NADH + H+ (R00707, EC 1.2.1.88). Catalysed by 1-pyrroline-5-carboxylate dehydrogenase: pruA.
2-Oxoglutarate <=> L-Glutamate. L-Glutamate + NAD+ + H2O <=> 2-Oxoglutarate + Ammonia + NADH + H+ (R00243, EC 1.4.1.3). Catalysed by glutamate dehydrogenase (NAD(P)+): GFH32_00130.
(4R)-4-Hydroxy-2-oxoglutarate <=> L-erythro-4-Hydroxyglutamate. L-erythro-4-Hydroxyglutamate + 2-Oxoglutarate <=> (4R)-4-Hydroxy-2-oxoglutarate + L-Glutamate (R05052, EC 2.6.1.1). Catalysed by aspartate aminotransferase: GFH32_09880, GFH32_10425.
L-erythro-4-Hydroxyglutamate <=> L-1-Pyrroline-3-hydroxy-5-carboxylate. L-1-Pyrroline-3-hydroxy-5-carboxylate + NAD+ + 2 H2O <=> L-erythro-4-Hydroxyglutamate + NADH + H+ (R04444, EC 1.2.1.88). Catalysed by 1-pyrroline-5-carboxylate dehydrogenase: pruA.
L-erythro-4-Hydroxyglutamate <=> L-1-Pyrroline-3-hydroxy-5-carboxylate. L-1-Pyrroline-3-hydroxy-5-carboxylate + NADP+ + 2 H2O <=> L-erythro-4-Hydroxyglutamate + NADPH + H+ (R04445, EC 1.2.1.88). Catalysed by 1-pyrroline-5-carboxylate dehydrogenase: pruA.
L-erythro-4-Hydroxyglutamate <=> L-4-Hydroxyglutamate semialdehyde. L-erythro-4-Hydroxyglutamate + NADH + H+ <=> L-4-Hydroxyglutamate semialdehyde + NAD+ + H2O (R05051, EC 1.2.1.88). Catalysed by 1-pyrroline-5-carboxylate dehydrogenase: pruA.
Hydroxypyruvate <=> 2-Hydroxy-3-oxopropanoate (R01394, EC 5.3.1.22). Catalysed by hydroxypyruvate isomerase: GFH32_05580.
Glycine <=> L-2-Amino-3-oxobutanoic acid. Acetyl-CoA + Glycine <=> CoA + L-2-Amino-3-oxobutanoic acid (R00371, EC 2.3.1.29). Catalysed by glycine C-acetyltransferase: kbl (GFH32_01135).
Glycine <=> L-Threonine. L-Threonine <=> Glycine + Acetaldehyde (R00751, EC 4.1.2.48). Catalysed by threonine aldolase: GFH32_11245.
L-Aspartate <=> D-Aspartate (R00491, EC 5.1.1.13). Catalysed by aspartate racemase: GFH32_01160.
Pyruvate <=> (S)-Lactate. (S)-Lactate + 2 Ferricytochrome c <=> Pyruvate + 2 Ferrocytochrome c + 2 H+ (R00196, EC 1.1.2.3). Catalysed by L-lactate dehydrogenase (cytochrome): GFH32_15410.
Acetate <=> Acetyl adenylate. ATP + Acetate <=> Diphosphate + Acetyl adenylate (R00316, EC 6.2.1.1). Catalysed by acetyl-CoA synthetase: acs.
Acetyl adenylate <=> Acetyl-CoA. Acetyl adenylate + CoA <=> AMP + Acetyl-CoA (R00236, EC 6.2.1.1). Catalysed by acetyl-CoA synthetase: acs.
Acetaldehyde <=> Acetate. Acetaldehyde + NAD+ + H2O <=> Acetate + NADH + H+ (R00710, EC 1.2.1.3). Catalysed by aldehyde dehydrogenase (NAD+): GFH32_01150.
Acetaldehyde <=> Acetate. Acetaldehyde + NADP+ + H2O <=> Acetate + NADPH + H+ (R00711, EC 1.2.1.-). Catalysed by aldehyde dehydrogenase: GFH32_03880.
alpha-D-Ribose 1,2-cyclic phosphate 5-phosphate <=> D-Ribose 1,5-bisphosphate. alpha-D-Ribose 1,2-cyclic phosphate 5-phosphate + H2O <=> D-Ribose 1,5-bisphosphate (R10205, EC 3.1.4.55). Catalysed by phosphoribosyl 1,2-cyclic phosphate phosphodiesterase: GFH32_06425.
Acetyl phosphate <=> Acetate. Acetyl phosphate + H2O <=> Acetate + Orthophosphate (R00317, EC 3.6.1.7). Catalysed by acylphosphatase: GFH32_16040.
Pyruvate <=> Acetyl-CoA. Pyruvate + CoA + NAD+ <=> Acetyl-CoA + CO2 + NADH + H+ (R00209, EC 1.2.1.104). Catalysed by pyruvate dehydrogenase E1 component subunit alpha: pdhA (GFH32_15335); pyruvate dehydrogenase E1 component subunit beta: GFH32_18020; dihydrolipoyl dehydrogenase: lpdA; pyruvate dehydrogenase E2 component (dihydrolipoyllysine-residue acetyltransferase): GFH32_15330.
Pyruvate <=> L-Cysteine. L-Cysteine + H2O <=> Hydrogen sulfide + Pyruvate + Ammonia (R00782, EC 4.4.1.1). Catalysed by cystathionine gamma-lyase: GFH32_13220.
L-Cystine <=> Thiocysteine. L-Cystine + H2O <=> Pyruvate + Ammonia + Thiocysteine (R02408, EC 4.4.1.1). Catalysed by cystathionine gamma-lyase: GFH32_13220.
L-Cysteate <=> 3-Sulfopyruvate. L-Cysteate + 2-Oxoglutarate <=> 3-Sulfopyruvate + L-Glutamate (R02433, EC 2.6.1.1). Catalysed by aspartate aminotransferase: GFH32_09880, GFH32_10425.
D-Alanine <=> D-Alanyl-D-alanine. ATP + 2 D-Alanine <=> ADP + Orthophosphate + D-Alanyl-D-alanine (R01150, EC 6.3.2.4). Catalysed by D-alanine-D-alanine ligase: GFH32_04565.
Pyruvate <=> Mercaptopyruvate. Mercaptopyruvate + Thioredoxin <=> Hydrogen sulfide + Pyruvate + Thioredoxin disulfide (R03105, EC 2.8.1.2). Catalysed by thiosulfate/3-mercaptopyruvate sulfurtransferase: GFH32_04530.
3-Sulfinylpyruvate <=> 3-Sulfino-L-alanine. 3-Sulfino-L-alanine + 2-Oxoglutarate <=> 3-Sulfinylpyruvate + L-Glutamate (R02619, EC 2.6.1.1). Catalysed by aspartate aminotransferase: GFH32_09880, GFH32_10425.
L-Cysteine + [Enzyme]-cysteine <=> [Enzyme]-S-sulfanylcysteine. [Enzyme]-cysteine + L-Cysteine <=> [Enzyme]-S-sulfanylcysteine + L-Alanine (R07460, EC 2.8.1.7). Catalysed by cysteine desulfurase: GFH32_07795, GFH32_13635.
Mercaptopyruvate <=> L-Cysteine. L-Cysteine + 2-Oxoglutarate <=> Mercaptopyruvate + Glutamate (R00896, EC 2.6.1.1). Catalysed by aspartate aminotransferase: GFH32_09880, GFH32_10425.
Phosphoenolpyruvate <=> Pyruvate. Nucleoside triphosphate + Pyruvate <=> NDP + Phosphoenolpyruvate (R02320, EC 2.7.1.40). Catalysed by pyruvate kinase: pyk.
Oxaloacetate <=> L-Aspartate. L-Aspartate + H2O + Oxygen <=> Oxaloacetate + Ammonia + Hydrogen peroxide (R00357, EC 1.4.3.16). Catalysed by L-aspartate oxidase: nadB.
Glyoxylate <=> Glycolate. Glycolate + NAD+ <=> Glyoxylate + NADH + H+ (R00717, EC 1.1.1.26). Catalysed by glyoxylate reductase: GFH32_12190.
2-Oxoglutarate <=> Succinyl-CoA. 2-Oxoglutarate + CoA + NAD+ <=> Succinyl-CoA + CO2 + NADH + H+ (R08549, EC 1.2.1.105). Catalysed by 2-oxoglutarate dehydrogenase E1 component: GFH32_05085; dihydrolipoyl dehydrogenase: lpdA; 2-oxoglutarate dehydrogenase E2 component (dihydrolipoamide succinyltransferase): GFH32_04150, odhB.
2-Methylprop-2-enoyl-CoA <=> (S)-3-Hydroxyisobutyryl-CoA. 2-Methylprop-2-enoyl-CoA + H2O <=> (S)-3-Hydroxyisobutyryl-CoA (R04224, EC 4.2.1.17). Catalysed by 3-hydroxyacyl-CoA dehydrogenase / enoyl-CoA hydratase / 3-hydroxybutyryl-CoA epimerase: GFH32_10895.
(S)-3-Hydroxyisobutyrate <=> (S)-Methylmalonate semialdehyde. (S)-3-Hydroxyisobutyrate + NAD+ <=> (S)-Methylmalonate semialdehyde + NADH + H+ (R05066, EC 1.1.1.31). Catalysed by 3-hydroxyisobutyrate dehydrogenase: GFH32_07120.
(S)-Methylmalonate semialdehyde <=> Methylmalonate. (S)-Methylmalonate semialdehyde + NAD+ + H2O <=> Methylmalonate + NADH + H+ (R03869, EC 1.2.1.3). Catalysed by aldehyde dehydrogenase (NAD+): GFH32_01150.
Phenylpyruvate <=> 2-Hydroxyphenylacetate. Phenylpyruvate + Oxygen <=> 2-Hydroxyphenylacetate + CO2 (R01372, EC 1.13.11.27). Catalysed by 4-hydroxyphenylpyruvate dioxygenase: hppD.
L-Phenylalanine <=> 2-Phenylacetamide. L-Phenylalanine + Oxygen <=> 2-Phenylacetamide + CO2 (R00698, EC 1.11.1.21). Catalysed by catalase-peroxidase: katG (GFH32_09495).
L-Phenylalanine <=> L-Tyrosine. Tetrahydrobiopterin + L-Phenylalanine + Oxygen <=> Dihydrobiopterin + L-Tyrosine + H2O (R01795, EC 1.14.16.1). Catalysed by phenylalanine-4-hydroxylase: GFH32_11350.
Mandelonitrile <=> Prunasin. Prunasin + H2O <=> Mandelonitrile + D-Glucose (R02558, EC 3.2.1.21). Catalysed by beta-glucosidase: bglX (GFH32_10035).
Prunasin <=> Amygdalin. Prunasin + D-Glucose <=> Amygdalin + H2O (R02985, EC 3.2.1.21). Catalysed by beta-glucosidase: bglX.
Isoquercitrin <=> Rutin. Rutin + H2O <=> Isoquercitrin + beta-L-Rhamnose (R13063, EC 3.2.1.40). Catalysed by alpha-L-rhamnosidase: GFH32_08880.
Quercetin <=> Isoquercitrin. Isoquercitrin + H2O <=> Quercetin + beta-D-Glucose (R13065, EC 3.2.1.21). Catalysed by beta-glucosidase: bglX.
4-Coumaryl alcohol <=> p-Hydroxyphenyl lignin (R04007, EC 1.11.1.21). Catalysed by catalase-peroxidase: katG.
Coniferyl alcohol <=> Guaiacyl lignin (R02596, EC 1.11.1.21). Catalysed by catalase-peroxidase: katG.
Sinapyl alcohol <=> Syringyl lignin (R03919, EC 1.11.1.21). Catalysed by catalase-peroxidase: katG.
Itaconate <=> Itaconyl-CoA. ATP + Itaconate + CoA <=> ADP + Orthophosphate + Itaconyl-CoA (R02404, EC 6.2.1.5). Catalysed by succinyl-CoA synthetase alpha subunit: sucD; succinyl-CoA synthetase beta subunit: sucC.
Glycerone phosphate <=> Methylglyoxal. Glycerone phosphate <=> Methylglyoxal + Orthophosphate (R01016, EC 4.2.3.3). Catalysed by methylglyoxal synthase: GFH32_10355.
D-Ribulose 5-phosphate <=> D-Ribulose. ATP + D-Ribulose <=> ADP + D-Ribulose 5-phosphate (R01526, EC 2.7.1.47). Catalysed by D-ribulokinase: GFH32_13490.
GTP <=> Guanosine 3'-diphosphate 5'-triphosphate. ATP + GTP <=> AMP + Guanosine 3'-diphosphate 5'-triphosphate (R00429, EC 2.7.6.5). Catalysed by GTP diphosphokinase / guanosine-3',5'-bis(diphosphate) 3'-diphosphatase: GFH32_10460.
Guanosine 3'-diphosphate 5'-triphosphate <=> Guanosine 3',5'-bis(diphosphate). Guanosine 3'-diphosphate 5'-triphosphate + H2O <=> Guanosine 3',5'-bis(diphosphate) + Orthophosphate (R03409, EC 3.6.1.11, 3.6.1.40). Catalysed by exopolyphosphatase / guanosine-5'-triphosphate,3'-diphosphate pyrophosphatase: GFH32_04725.
Guanosine 3',5'-bis(diphosphate) <=> GDP. Guanosine 3',5'-bis(diphosphate) + H2O <=> GDP + Diphosphate (R00336, EC 3.1.7.2). Catalysed by GTP diphosphokinase / guanosine-3',5'-bis(diphosphate) 3'-diphosphatase: GFH32_10460.
GDP <=> GTP. GTP + Pyruvate <=> GDP + Phosphoenolpyruvate (R00430, EC 2.7.1.40). Catalysed by pyruvate kinase: pyk.
Guanine <=> GMP. GMP + Diphosphate <=> Guanine + 5-Phospho-alpha-D-ribose 1-diphosphate (R01229, EC 2.4.2.8). Catalysed by hypoxanthine phosphoribosyltransferase: GFH32_15970.
Xanthine <=> Xanthosine 5'-phosphate. Xanthosine 5'-phosphate + Diphosphate <=> Xanthine + 5-Phospho-alpha-D-ribose 1-diphosphate (R02142, EC 2.4.2.8). Catalysed by hypoxanthine phosphoribosyltransferase: GFH32_15970.
Xanthosine 5'-phosphate <=> Xanthosine. Xanthosine 5'-phosphate + H2O <=> Xanthosine + Orthophosphate (R02719, EC 3.1.3.5). Catalysed by 5'-nucleotidase: GFH32_06875; 5'/3'-nucleotidase: surE.
Xanthosine <=> Xanthine. Xanthosine + Orthophosphate <=> Xanthine + alpha-D-Ribose 1-phosphate (R02297, EC 2.4.2.1). Catalysed by purine-nucleoside phosphorylase: GFH32_01740.
dGTP <=> dGMP. dGTP + H2O <=> dGMP + Diphosphate (R01855, EC 3.6.1.-). Catalysed by XTP/dITP diphosphohydrolase: GFH32_02700.
dGTP <=> Deoxyguanosine. dGTP + H2O <=> Deoxyguanosine + Triphosphate (R01856, EC 3.1.5.1). Catalysed by dGTPase: GFH32_02825.
Deoxyguanosine <=> dGMP. dGMP + H2O <=> Deoxyguanosine + Orthophosphate (R01968, EC 3.1.3.5). Catalysed by 5'-nucleotidase: GFH32_06875; 5'/3'-nucleotidase: surE.
Deoxyguanosine <=> Guanine. Deoxyguanosine + Orthophosphate <=> Guanine + 2-Deoxy-D-ribose 1-phosphate (R01969, EC 2.4.2.1). Catalysed by purine-nucleoside phosphorylase: GFH32_01740.
GTP <=> dGTP. GTP + Formate <=> dGTP + CO2 + H2O (R11633, EC 1.1.98.6). Catalysed by ribonucleoside-triphosphate reductase (formate): GFH32_11975.
Dihydrofolate <=> Folate. Dihydrofolate + NAD+ <=> Folate + NADH + H+ (R02235, EC 1.5.1.3). Catalysed by dihydrofolate reductase: GFH32_13000.
Folate <=> Tetrahydrofolate. Tetrahydrofolate + 2 NAD+ <=> Folate + 2 NADH + 2 H+ (R00937, EC 1.5.1.3). Catalysed by dihydrofolate reductase: GFH32_13000.
Tetrahydrofolate <=> 10-Formyltetrahydrofolate. 10-Formyltetrahydrofolate + H2O <=> Formate + Tetrahydrofolate (R00944, EC 3.5.1.10). Catalysed by formyltetrahydrofolate deformylase: purU (GFH32_14360).
Folinic acid <=> 5,10-Methenyltetrahydrofolate. ATP + Folinic acid + H+ <=> ADP + Orthophosphate + 5,10-Methenyltetrahydrofolate (R02301, EC 6.3.3.2). Catalysed by 5-formyltetrahydrofolate cyclo-ligase: GFH32_16095.
Tetrahydrofolate <=> 10-Formyltetrahydrofolate. L-Methionyl-tRNA + 10-Formyltetrahydrofolate <=> Tetrahydrofolate + N-Formylmethionyl-tRNA (R03940, EC 2.1.2.9). Catalysed by methionyl-tRNA formyltransferase: GFH32_09430.
Tetrahydrofolate <=> 5,10-Methenyltetrahydrofolate. 5'-Phosphoribosylglycinamide + 5,10-Methenyltetrahydrofolate + H2O <=> 5'-Phosphoribosyl-N-formylglycinamide + Tetrahydrofolate (R04326, EC 2.1.2.2). Catalysed by phosphoribosylglycinamide formyltransferase 1: purN.
Folate <=> Tetrahydrofolate. Tetrahydrofolate + 2 NADP+ <=> Folate + 2 NADPH + 2 H+ (R00940, EC 1.5.1.3). Catalysed by dihydrofolate reductase: GFH32_13000.
Dihydrofolate <=> Folate. Dihydrofolate + NADP+ <=> Folate + NADPH + H+ (R02236, EC 1.5.1.3). Catalysed by dihydrofolate reductase: GFH32_13000.
L-Methionine <=> Methanethiol. O-Acetyl-L-homoserine + Methanethiol <=> L-Methionine + Acetate (R00651, EC 2.5.1.49). Catalysed by O-acetylhomoserine (thiol)-lyase: GFH32_05715.
Thiosulfate <=> Sulfite. Thiosulfate + Cyanide ion <=> Sulfite + Thiocyanate (R01931, EC 2.8.1.1). Catalysed by thiosulfate/3-mercaptopyruvate sulfurtransferase: GFH32_04530.
AMP <=> Adenine. AMP + H2O <=> Adenine + D-Ribose 5-phosphate (R00182, EC 3.2.2.4). Catalysed by AMP nucleosidase: GFH32_13350.
Adenosine <=> Adenine. Adenosine + Orthophosphate <=> Adenine + alpha-D-Ribose 1-phosphate (R01561, EC 2.4.2.1). Catalysed by purine-nucleoside phosphorylase: GFH32_01740.
AMP <=> Adenine. AMP + Diphosphate <=> Adenine + 5-Phospho-alpha-D-ribose 1-diphosphate (R00190, EC 2.4.2.7). Catalysed by adenine phosphoribosyltransferase: GFH32_06515.
dATP <=> dADP. dATP + Pyruvate <=> dADP + Phosphoenolpyruvate (R01138, EC 2.7.1.40). Catalysed by pyruvate kinase: pyk.
dADP <=> dAMP. ATP + dAMP <=> ADP + dADP (R01547, EC 2.7.4.3). Catalysed by adenylate kinase: GFH32_05795.
dAMP <=> Deoxyadenosine. dAMP + H2O <=> Deoxyadenosine + Orthophosphate (R02088, EC 3.1.3.5). Catalysed by 5'-nucleotidase: GFH32_06875; 5'/3'-nucleotidase: surE.
Deoxyadenosine <=> Adenine. Deoxyadenosine + Orthophosphate <=> Adenine + 2-Deoxy-D-ribose 1-phosphate (R02557, EC 2.4.2.1). Catalysed by purine-nucleoside phosphorylase: GFH32_01740.
dAMP <=> Deoxyadenosine. ATP + Deoxyadenosine <=> ADP + dAMP (R02089, EC 2.7.1.76). Catalysed by deoxyadenosine/deoxycytidine kinase: GFH32_07670.
ATP <=> dATP. ATP + Formate <=> dATP + CO2 + H2O (R11634, EC 1.1.98.6). Catalysed by ribonucleoside-triphosphate reductase (formate): GFH32_11975.
L-Methionine <=> L-Methionine S-oxide. L-Methionine + Thioredoxin disulfide + H2O <=> L-Methionine S-oxide + Thioredoxin (R02025, EC 1.8.4.14). Catalysed by L-methionine (R)-S-oxide reductase: GFH32_02165.
1-(5'-Phosphoribosyl)-5-amino-4-imidazolecarboxamide <=> 5-Amino-4-imidazolecarboxyamide. 1-(5'-Phosphoribosyl)-5-amino-4-imidazolecarboxamide + Diphosphate <=> 5-Amino-4-imidazolecarboxyamide + 5-Phospho-alpha-D-ribose 1-diphosphate (R04378, EC 2.4.2.7). Catalysed by adenine phosphoribosyltransferase: GFH32_06515.
Hypoxanthine <=> Deoxyinosine. Deoxyinosine + Orthophosphate <=> Hypoxanthine + 2-Deoxy-D-ribose 1-phosphate (R02748, EC 2.4.2.1). Catalysed by purine-nucleoside phosphorylase: GFH32_01740.
IMP <=> Hypoxanthine. IMP + Diphosphate <=> Hypoxanthine + 5-Phospho-alpha-D-ribose 1-diphosphate (R01132, EC 2.4.2.8). Catalysed by hypoxanthine phosphoribosyltransferase: GFH32_15970.
Dimethylallyl diphosphate <=> tRNA containing 6-isopentenyladenosine. Dimethylallyl diphosphate + tRNA adenine <=> Diphosphate + tRNA containing 6-isopentenyladenosine (R01122, EC 2.5.1.75). Catalysed by tRNA dimethylallyltransferase: miaA (GFH32_02595), miaA (GFH32_17755).
3-Methyl-2-oxobutanoic acid <=> L-Valine. L-Valine + H2O + NAD+ <=> 3-Methyl-2-oxobutanoic acid + Ammonia + NADH + H+ (R01434, EC 1.4.1.9). Catalysed by leucine dehydrogenase: GFH32_05225.
(S)-3-Methyl-2-oxopentanoic acid <=> L-Isoleucine. L-Isoleucine + NAD+ + H2O <=> (S)-3-Methyl-2-oxopentanoic acid + Ammonia + NADH + H+ (R02196, EC 1.4.1.9). Catalysed by leucine dehydrogenase: GFH32_05225.
D-Fructose 1-phosphate <=> Glycerone phosphate. D-Fructose 1-phosphate <=> Glycerone phosphate + D-Glyceraldehyde (R02568, EC 4.1.2.13). Catalysed by fructose-bisphosphate aldolase, class II: fbaA.
alpha-D-Glucose <=> beta-D-Glucose (R01602, EC 5.1.3.3). Catalysed by aldose 1-epimerase: GFH32_02815, GFH32_16670.
CTP <=> CMP. CTP + H2O <=> CMP + Diphosphate (R00515, EC 3.6.1.-). Catalysed by nucleoside triphosphate pyrophosphatase: maf (GFH32_02920).
CMP <=> Cytidine. CMP + H2O <=> Cytidine + Orthophosphate (R00511, EC 3.1.3.5). Catalysed by 5'-nucleotidase: GFH32_06875; 5'/3'-nucleotidase: surE.
CMP <=> Cytidine. ATP + Cytidine <=> ADP + CMP (R00513, EC 2.7.1.48). Catalysed by uridine kinase: GFH32_13270.
CMP <=> Cytidine. UTP + Cytidine <=> UDP + CMP (R00516). Catalysed by uridine kinase: GFH32_13270.
CMP <=> Cytidine. GTP + Cytidine <=> GDP + CMP (R00517, EC 2.7.1.48). Catalysed by uridine kinase: GFH32_13270.
CMP <=> Cytidine. dATP + Cytidine <=> dADP + CMP (R01548). Catalysed by uridine kinase: GFH32_13270.
CMP <=> Cytidine. dGTP + Cytidine <=> dGDP + CMP (R02091). Catalysed by uridine kinase: GFH32_13270.
CMP <=> Cytidine. dCTP + Cytidine <=> dCDP + CMP (R02371). Catalysed by uridine kinase: GFH32_13270.
CMP <=> Cytidine. dUTP + Cytidine <=> dUDP + CMP (R02372). Catalysed by uridine kinase: GFH32_13270.
CDP <=> CMP. ATP + CMP <=> ADP + CDP (R00512, EC 2.7.4.25). Catalysed by CMP/dCMP kinase: GFH32_09900.
dCTP <=> dUTP. dCTP + H2O <=> dUTP + Ammonia (R02325, EC 3.5.4.13). Catalysed by dCTP deaminase: GFH32_17390.
dUTP <=> UTP. UTP + Formate <=> dUTP + CO2 + H2O (R11635, EC 1.1.98.6). Catalysed by ribonucleoside-triphosphate reductase (formate): GFH32_11975.
CTP <=> dCTP. CTP + Formate <=> dCTP + CO2 + H2O (R11636, EC 1.1.98.6). Catalysed by ribonucleoside-triphosphate reductase (formate): GFH32_11975.
L-Serine <=> Dehydroalanine. L-Serine <=> Dehydroalanine + H2O (R00590, EC 4.3.1.17). Catalysed by L-serine dehydratase: GFH32_01635.
L-Serine <=> L-Cysteine. L-Serine + Hydrogen sulfide <=> L-Cysteine + H2O (R00891, EC 4.2.1.22). Catalysed by cystathionine beta-synthase: GFH32_09285, GFH32_13355.
L-Serine <=> 5,10-Methylenetetrahydromethanopterin. L-Serine + 5,6,7,8-Tetrahydromethanopterin <=> 5,10-Methylenetetrahydromethanopterin + Glycine + H2O (R09099, EC 2.1.2.1). Catalysed by glycine hydroxymethyltransferase: GFH32_03065.
N-Acetyl-D-glucosamine <=> N-Acetyl-D-mannosamine (R01207, EC 5.1.3.8). Catalysed by N-acylglucosamine 2-epimerase: GFH32_00770, GFH32_09555, GFH32_12285, GFH32_12445.
Chitobiose <=> N-Acetyl-D-glucosamine. Chitobiose + H2O <=> 2 N-Acetyl-D-glucosamine (R00022, EC 3.2.1.52). Catalysed by beta-N-acetylhexosaminidase: GFH32_01630; hexosaminidase: GFH32_16190.
Uroporphyrinogen I <=> Coproporphyrinogen I. Uroporphyrinogen I <=> Coproporphyrinogen I + 4 CO2 (R04972, EC 4.1.1.37). Catalysed by uroporphyrinogen decarboxylase: hemE.
Heme <=> Heme O. Heme + H2O + trans,trans-Farnesyl diphosphate <=> Heme O + Diphosphate (R07411, EC 2.5.1.141). Catalysed by heme o synthase: cyoE (GFH32_02295).
Heme O <=> Heme A. Heme O + H2O + 2 Acceptor <=> Heme A + 2 Reduced acceptor (R07412, EC 1.17.99.9). Catalysed by heme a synthase: GFH32_02290.
Hydroxyproline <=> L-1-Pyrroline-3-hydroxy-5-carboxylate. Hydroxyproline + NAD+ <=> L-1-Pyrroline-3-hydroxy-5-carboxylate + NADH + H+ (R03291, EC 1.5.1.2). Catalysed by pyrroline-5-carboxylate reductase: proC.
Hydroxyproline <=> L-1-Pyrroline-3-hydroxy-5-carboxylate. Hydroxyproline + NADP+ <=> L-1-Pyrroline-3-hydroxy-5-carboxylate + NADPH + H+ (R03293, EC 1.5.1.2). Catalysed by pyrroline-5-carboxylate reductase: proC.
alpha-D-Ribose 1-phosphate <=> D-Ribose 5-phosphate (R01057, EC 5.4.2.2). Catalysed by phosphoglucomutase: GFH32_00250.
UMP <=> UTP. UTP + H2O <=> UMP + Diphosphate (R00662, EC 3.6.1.-). Catalysed by nucleoside triphosphate pyrophosphatase: maf.
UMP <=> Uridine. UMP + H2O <=> Uridine + Orthophosphate (R00963, EC 3.1.3.5). Catalysed by 5'-nucleotidase: GFH32_06875; 5'/3'-nucleotidase: surE.
UMP <=> Uracil. UMP + Diphosphate <=> Uracil + 5-Phospho-alpha-D-ribose 1-diphosphate (R00966, EC 2.4.2.9). Catalysed by uracil phosphoribosyltransferase: GFH32_15420; pyrimidine operon attenuation protein / uracil phosphoribosyltransferase: pyrR (GFH32_03765), GFH32_14050.
UMP <=> Uridine. UTP + Uridine <=> UDP + UMP (R00967). Catalysed by uridine kinase: GFH32_13270.
UMP <=> Uridine. GTP + Uridine <=> GDP + UMP (R00968, EC 2.7.1.48). Catalysed by uridine kinase: GFH32_13270.
UMP <=> Uridine. ITP + Uridine <=> IDP + UMP (R00970). Catalysed by uridine kinase: GFH32_13270.
UMP <=> Uridine. dGTP + Uridine <=> dGDP + UMP (R01880). Catalysed by uridine kinase: GFH32_13270.
UMP <=> Uridine. dTTP + Uridine <=> dTDP + UMP (R02097). Catalysed by uridine kinase: GFH32_13270.
UMP <=> Uridine. dCTP + Uridine <=> dCDP + UMP (R02327). Catalysed by uridine kinase: GFH32_13270.
UMP <=> Uridine. dUTP + Uridine <=> dUDP + UMP (R02332). Catalysed by uridine kinase: GFH32_13270.
Thiamin diphosphate <=> Thiamin monophosphate. Thiamin diphosphate + H2O <=> Thiamin monophosphate + Orthophosphate (R00615, EC 3.6.1.-). Catalysed by ribosome biogenesis GTPase / thiamine phosphate phosphatase: rsgA.
Thiamin diphosphate <=> Thiamin triphosphate. Thiamin diphosphate + ADP <=> Thiamin triphosphate + AMP (R11319, EC 2.7.4.3). Catalysed by adenylate kinase: GFH32_05795.
1-Phosphatidyl-D-myo-inositol <=> Inositol 1-phosphate. 1-Phosphatidyl-D-myo-inositol + H2O <=> Inositol 1-phosphate + 1,2-Diacyl-sn-glycerol (R03332, EC 3.1.4.3). Catalysed by phospholipase C: GFH32_07130, GFH32_08720.
myo-Inositol <=> 2,4,6/3,5-Pentahydroxycyclohexanone. myo-Inositol + NAD+ <=> 2,4,6/3,5-Pentahydroxycyclohexanone + NADH + H+ (R01183, EC 1.1.1.18). Catalysed by myo-inositol 2-dehydrogenase / D-chiro-inositol 1-dehydrogenase: GFH32_05570.
Menaquinone <=> Menaquinol. Menaquinone + H+ + NADH <=> Menaquinol + NAD+ (R02964, EC 1.6.5.2). Catalysed by NAD(P)H dehydrogenase (quinone): GFH32_00570.
2-Polyprenyl-6-methoxy-1,4-benzoquinone <=> 2-Polyprenyl-3-methyl-6-methoxy-1,4-benzoquinone. 2-Polyprenyl-6-methoxy-1,4-benzoquinone + S-Adenosyl-L-methionine <=> 2-Polyprenyl-3-methyl-6-methoxy-1,4-benzoquinone + S-Adenosyl-L-homocysteine (R08774). Catalysed by demethylmenaquinone methyltransferase / 2-methoxy-6-polyprenyl-1,4-benzoquinol methylase: ubiE.
meso-2,6-Diaminoheptanedioate <=> UDP-N-acetylmuramoyl-L-alanyl-gamma-D-glutamyl-meso-2,6-diaminopimelate. ATP + UDP-N-acetylmuramoyl-L-alanyl-D-glutamate + meso-2,6-Diaminoheptanedioate <=> ADP + Orthophosphate + UDP-N-acetylmuramoyl-L-alanyl-gamma-D-glutamyl-meso-2,6-diaminopimelate (R02788, EC 6.3.2.13). Catalysed by UDP-N-acetylmuramoyl-L-alanyl-D-glutamate--2,6-diaminopimelate ligase: GFH32_13925.
UDP-N-acetylmuramoyl-L-alanyl-gamma-D-glutamyl-meso-2,6-diaminopimelate <=> UDP-N-acetylmuramoyl-L-alanyl-D-glutamyl-6-carboxy-L-lysyl-D-alanyl-D-alanine. ATP + UDP-N-acetylmuramoyl-L-alanyl-gamma-D-glutamyl-meso-2,6-diaminopimelate + D-Alanyl-D-alanine <=> ADP + Orthophosphate + UDP-N-acetylmuramoyl-L-alanyl-D-glutamyl-6-carboxy-L-lysyl-D-alanyl-D-alanine (R04617, EC 6.3.2.10). Catalysed by Alr-MurF fusion protein: GFH32_10565; UDP-N-acetylmuramoyl-tripeptide--D-alanyl-D-alanine ligase: murF (GFH32_01370).
UDP-N-acetylmuramoyl-L-alanyl-D-glutamyl-6-carboxy-L-lysyl-D-alanyl-D-alanine <=> Undecaprenyl-diphospho-N-acetylmuramoyl-L-alanyl-D-glutamyl-meso-2,6-diaminopimeloyl-D-alanyl-D-alanine. UDP-N-acetylmuramoyl-L-alanyl-D-glutamyl-6-carboxy-L-lysyl-D-alanyl-D-alanine + di-trans,poly-cis-Undecaprenyl phosphate <=> UMP + Undecaprenyl-diphospho-N-acetylmuramoyl-L-alanyl-D-glutamyl-meso-2,6-diaminopimeloyl-D-alanyl-D-alanine (R05630, EC 2.7.8.13). Catalysed by phospho-N-acetylmuramoyl-pentapeptide-transferase: GFH32_13920.
Undecaprenyl-diphospho-N-acetylmuramoyl-L-alanyl-D-glutamyl-meso-2,6-diaminopimeloyl-D-alanyl-D-alanine <=> Undecaprenyl-diphospho-N-acetylmuramoyl-(N-acetylglucosamine)-L-alanyl-D-glutamyl-meso-2,6-diaminopimeloyl-D-alanyl-D-alanine. Undecaprenyl-diphospho-N-acetylmuramoyl-L-alanyl-D-glutamyl-meso-2,6-diaminopimeloyl-D-alanyl-D-alanine + UDP-N-acetyl-alpha-D-glucosamine <=> Undecaprenyl-diphospho-N-acetylmuramoyl-(N-acetylglucosamine)-L-alanyl-D-glutamyl-meso-2,6-diaminopimeloyl-D-alanyl-D-alanine + UDP (R05032, EC 2.4.1.227). Catalysed by UDP-N-acetylglucosamine--N-acetylmuramyl-(pentapeptide) pyrophosphoryl-undecaprenol N-acetylglucosamine transferase: murG (GFH32_13905).
Sucrose <=> D-Glucose + D-Fructose. Sucrose + H2O <=> D-Fructose + D-Glucose (R00801, EC 3.2.1.20). Catalysed by alpha-glucosidase: GFH32_06445.
UDP-glucose <=> alpha,alpha'-Trehalose 6-phosphate. UDP-glucose + alpha-D-Glucose 6-phosphate <=> UDP + alpha,alpha'-Trehalose 6-phosphate (R02737, EC 2.4.1.15). Catalysed by trehalose 6-phosphate synthase/phosphatase: GFH32_00440, GFH32_11530.
alpha,alpha'-Trehalose 6-phosphate <=> alpha,alpha-Trehalose. alpha,alpha'-Trehalose 6-phosphate + H2O <=> alpha,alpha-Trehalose + Orthophosphate (R02778, EC 3.1.3.12). Catalysed by trehalose 6-phosphate synthase/phosphatase: GFH32_00440, GFH32_11530.
Cellobiose <=> D-Glucose. Cellobiose + H2O <=> 2 D-Glucose (R00306, EC 3.2.1.21). Catalysed by beta-glucosidase: bglX.
Cellodextrin <=> Cellobiose. Cellodextrin + (n-2) H2O <=> (n-2) D-Glucose + Cellobiose (R02887, EC 3.2.1.21). Catalysed by beta-glucosidase: bglX.
beta-D-Glucoside <=> D-Glucose. beta-D-Glucoside + H2O <=> D-Glucose + ROH (R03527, EC 3.2.1.21). Catalysed by beta-glucosidase: bglX.
D-Glucuronolactone <=> D-Glucarate. D-Glucuronolactone + NAD+ + 2 H2O <=> D-Glucarate + NADH + H+ (R02957, EC 1.2.1.3). Catalysed by aldehyde dehydrogenase (NAD+): GFH32_01150.
D-Glucarate <=> 5-Dehydro-4-deoxy-D-glucarate. D-Glucarate <=> 5-Dehydro-4-deoxy-D-glucarate + H2O (R02752, EC 4.2.1.40). Catalysed by glucarate dehydratase: GFH32_06040.
D-Glucarate <=> 2-Dehydro-3-deoxy-D-glucarate. D-Glucarate <=> 2-Dehydro-3-deoxy-D-glucarate + H2O (R08056, EC 4.2.1.40). Catalysed by glucarate dehydratase: GFH32_06040.
O-Succinyl-L-homoserine <=> L-Homocysteine. O-Succinyl-L-homoserine + Hydrogen sulfide <=> L-Homocysteine + Succinate (R01288, EC 2.5.1.-). Catalysed by O-succinylhomoserine sulfhydrylase: GFH32_14970.
Indole-3-acetaldehyde <=> Indole-3-acetate. Indole-3-acetaldehyde + NAD+ + H2O <=> Indole-3-acetate + NADH + H+ (R02678, EC 1.2.1.3). Catalysed by aldehyde dehydrogenase (NAD+): GFH32_01150.
3-Hydroxyanthranilate <=> Cinnavalininate. 2 3-Hydroxyanthranilate + 4 Oxygen <=> Cinnavalininate + 2 Superoxide + 2 Hydrogen peroxide + 2 H+ (R02670, EC 1.11.1.21, 1.11.1.6). Catalysed by catalase: GFH32_12565; catalase-peroxidase: katG.
Nicotinate D-ribonucleotide <=> Nicotinate. Nicotinate D-ribonucleotide + Diphosphate + ADP + Orthophosphate <=> Nicotinate + 5-Phospho-alpha-D-ribose 1-diphosphate + ATP + H2O + H+ (R01724, EC 6.3.4.21). Catalysed by nicotinate phosphoribosyltransferase: pncB (GFH32_13785).
Nicotinate <=> Nicotinamide. Nicotinamide + H2O <=> Nicotinate + Ammonia (R01268, EC 3.5.1.19). Catalysed by nicotinamidase/pyrazinamidase: pncA (GFH32_01615).
Nicotinate D-ribonucleotide <=> Nicotinate D-ribonucleoside. Nicotinate D-ribonucleotide + H2O <=> Nicotinate D-ribonucleoside + Orthophosphate (R03346, EC 3.1.3.5). Catalysed by 5'-nucleotidase: GFH32_06875; 5'/3'-nucleotidase: surE.
Nicotinate D-ribonucleoside <=> Nicotinate. Nicotinate D-ribonucleoside + Orthophosphate <=> Nicotinate + alpha-D-Ribose 1-phosphate + H+ (R02295, EC 2.4.2.1). Catalysed by purine-nucleoside phosphorylase: GFH32_01740.
NAD+ <=> NADP+. ATP + NAD+ <=> ADP + NADP+ (R00104, EC 2.7.1.23). Catalysed by NAD+ kinase: GFH32_04770.
NAD+ <=> Nicotinamide. NAD+ + Histone N6-acetyl-L-lysine + H2O <=> Nicotinamide + Histone-L-lysine + O-Acetyl-ADP-ribose + H+ (R10633, EC 2.3.1.286). Catalysed by NAD-dependent protein deacetylase/lipoamidase: GFH32_10000.
NAD+ <=> Nicotinamide. NAD+ + Protein N6-acetyl-L-lysine + H2O <=> Nicotinamide + Protein lysine + O-Acetyl-ADP-ribose + H+ (R10634, EC 2.3.1.286). Catalysed by NAD-dependent protein deacetylase/lipoamidase: GFH32_10000.
dGDP <=> dGTP. dGTP + Pyruvate <=> dGDP + Phosphoenolpyruvate (R01858, EC 2.7.1.40). Catalysed by pyruvate kinase: pyk.
dGDP <=> dGMP. ATP + dGMP <=> ADP + dGDP (R02090, EC 2.7.4.8). Catalysed by guanylate kinase: GFH32_00065.
dCDP <=> dCMP. ATP + dCMP <=> ADP + dCDP (R01665, EC 2.7.4.25). Catalysed by CMP/dCMP kinase: GFH32_09900.
4-Methyl-2-oxopentanoate <=> L-Leucine. L-Leucine + H2O + NAD+ <=> 4-Methyl-2-oxopentanoate + Ammonia + NADH + H+ (R01088, EC 1.4.1.9). Catalysed by leucine dehydrogenase: GFH32_05225.
L-Alanine <=> Pyruvate. L-Alanine + NAD+ + H2O <=> Pyruvate + Ammonia + NADH + H+ (R00396, EC 1.4.1.1). Catalysed by alanine dehydrogenase: GFH32_16165.
L-Alanine <=> D-Alanine (R00401, EC 5.1.1.1). Catalysed by Alr-MurF fusion protein: GFH32_10565.

Name of this pathway: Metabolic pathways - Sphingobacterium zhuxiongii
KEGG pathway sphe01100
